AGORA2 Escherichia coli 2865200: Glutamate metabolism
Organism: Escherichia coli 2865200
13 reactions and 24 genes.

- D-Glutamate ⇌ 5-Oxo-D-proline + Water in the cytosol. D-Glutamate hydro-lyase (cyclizing), encoded by EC2865200_RS11330.
- D-Glutamate ⇌ L-glutamate in the cytosol. glutamate racemase (EC 5.1.1.3), encoded by 1116026.3.4353.peg. MetaNetX MNXR31606.
- 4-Aminobutanoate + 2-Oxoglutarate ⇌ L-glutamate + Succinic semialdehyde in the cytosol. 4-aminobutyrate transaminase (EC 2.6.1.19), encoded by EC2865200_RS17510 or EC2865200_RS11170. MetaNetX MNXR30569.
- 2-Oxoglutarate + L-alanine ⇌ L-glutamate + Pyruvate in the cytosol. L-Alanine Transaminase (EC 2.6.1.2), encoded by 1116026.3.2542.peg. Rhea 19456; KEGG R00258; MetaNetX MNXR95698.
- ATP + L-glutamate + proton ⇌ ADP + L-Glutamyl 1-phosphate in the cytosol. ATP:L-glutamate 1-phosphotransferase, encoded by WP_000111269.1 or EC2865200_RS09895.
- ATP + L-glutamate + Ammonium → ADP + L-glutamine + proton + hydrogenphosphate in the cytosol. Glutamine Synthetase (EC 6.3.1.2), encoded by 1116026.3.4242_18.peg. Rhea 16172; KEGG R00253; MetaNetX MNXR100024.
- L-glutamine + Water → L-glutamate + Ammonium in the cytosol. glutaminase (EC 1.4.1.13, 1.4.7.1, 3.5.1.2, 3.5.1.38, 4.3.3.6, 6.3.4.2, 6.3.5.2, 6.3.5.4, 6.3.5.5), encoded by 1116026.3.1752.peg or 1116026.3.568.peg. Rhea 15892; KEGG R00256; MetaNetX MNXR100030.
- L-glutamate + proton → 4-Aminobutanoate + Carbon dioxide in the cytosol. Glutamate Decarboxylase (EC 4.1.1.15), encoded by EC2865200_RS06925 or (EC2865200_RS02780 or WP_001295380.1 or WP_001584215.1). Rhea 17788; KEGG R00261; MetaNetX MNXR95942.
- L-glutamate + Water + Nicotinamide adenine dinucleotide phosphate ⇌ 2-Oxoglutarate + proton + Nicotinamide adenine dinucleotide phosphate - reduced + Ammonium in the cytosol. glutamate dehydrogenase (NADP) (EC 1.4.1.4), encoded by 1116026.3.1971_8.peg. MetaNetX MNXR82980.
- 2 L-glutamate + Nicotinamide adenine dinucleotide phosphate ⇌ 2-Oxoglutarate + L-glutamine + proton + Nicotinamide adenine dinucleotide phosphate - reduced in the cytosol. L-Glutamate:NADP+ oxidoreductase (transaminating) (EC 1.4.1.13), encoded by (EC2865200_RS11275 or EC2865200_RS08260) and EC2865200_RS08265. MetaNetX MNXR31609.
- 2-Oxoglutarate + L-glutamine + proton + Nicotinamide adenine dinucleotide - reduced → 2 L-glutamate + Nicotinamide adenine dinucleotide in the cytosol. glutamate synthase (NADH2) (EC 1.4.1.13), encoded by 1116026.3.2746_2.peg or 1116026.3.2895_2.peg or 1116026.3.3161_2.peg or 1116026.3.3557_1.peg or 1116026.3.3558_2.peg. MetaNetX MNXR31608.
- 1-Pyrroline-5-carboxylate + 2 Water + Nicotinamide adenine dinucleotide → L-glutamate + proton + Nicotinamide adenine dinucleotide - reduced in the cytosol. 1-pyrroline-5-carboxylate dehydrogenase (EC 1.5.1.12), encoded by EC2865200_RS18900. MetaNetX MNXR69619.
- L-Glutamate 5-semialdehyde + Water + Nicotinamide adenine dinucleotide → L-glutamate + 2 proton + Nicotinamide adenine dinucleotide - reduced in the cytosol. 1-pyrroline-5-carboxylate dehydrogenase (EC 1.5.1.12), encoded by EC2865200_RS18900. MetaNetX MNXR32297.